One subsystem of iCH360red (marco-corrao/iCH360), a genome-scale metabolic model of Escherichia coli str. K-12 substr. MG1655: 5 reactions and 11 genes.
The model file names no subsystems; reactions are grouped by the subsystem or pathway that their identifiers have in BiGG, VMH, KEGG or MetaCyc, so a group may be only a fragment of its pathway.

1. Glycerate kinase, EC 2.7.1.31, 2.7.1.165
   ATP + (R)-Glycerate => D-Glycerate 2-phosphate + ADP + H+  (cytosol)
   Genes: glxK [b0514] or garK [b3124]

2. Phosphoglycerate dehydrogenase, EC 1.1.1.95
   3-Phospho-D-glycerate + NAD+ => 3-Phosphohydroxypyruvate + H+ + NADH  (cytosol)
   Genes: serA [b2913]

3. Phosphoserine transaminase, EC 2.6.1.52
   3-Phosphohydroxypyruvate + L-Glutamate => 2-Oxoglutarate + O-Phospho-L-serine  (cytosol)
   Genes: serC [b0907]

4. Phosphoserine phosphatase (L-serine), EC 3.1.3.3
   H2O + O-Phospho-L-serine => Phosphate + L-Serine  (cytosol)
   Genes: phoA [b0383] or aphA [b4055] or serB [b4388] or gph [b3385] or ytjC [b4395] or hisB [b2022]

5. Glycine hydroxymethyltransferase, reversible, EC 2.1.2.1
   L-Serine + 5,6,7,8-Tetrahydrofolate <=> Glycine + H2O + 5,10-Methylenetetrahydrofolate  (cytosol)
   Genes: glyA [b2551]

Subsystem: Glycine and Serine Metabolism